iCTH775 (maranasgroup/iCTH669): Purine metabolism
Organism: an organism or community that the file does not name
6 reactions and 8 genes.
The model file names no subsystems; reactions are grouped by the subsystem or pathway that their identifiers have in BiGG, VMH, KEGG or MetaCyc, so a group may be only a fragment of its pathway.

1. AMP phosphoribohydrolase, EC 3.2.2.4
   Adenine_c + ribose 5 phosphate c => AMP_c + H2O_c  (cytosol)
   Genes: GenBank_adenine_phosphoribosyltransferase
   KEGG R00182

2. Guanine deaminase, EC 3.5.4.3
   Guanine_c + H2O_c + H plus c <=> NH3_c + xanthine  (cytosol)
   Genes: GenBank_CMP_dCMP_deaminase_zinc__binding_protein_2515
   Rhea 14665, 14666, 14667, 14668; KEGG R01676; MetaNetX MNXR100464

3. ATP:IDP phosphotransferase, mitochondria, EC 2.7.4.6
   ATP_c + IDP_c => ADP_c + ITP_c  (cytosol)
   Genes: GenBank_Nucleoside__diphosphate_kinase
   Rhea 30347, 30348, 30349, 30350; KEGG R00722; MetaNetX MNXR55766

4. 1-(5-phospho-D-ribosyl)-5-amino-4-imidazolecarboxylate carboxy-lyase, EC 4.1.1.21
   AIR_c + CO2_c => 5 Phosphoribosyl 4 carboxy 5 aminoimidazole c + H plus c  (cytosol)
   Genes: CLO1313_RS09365_CDS_1 or CLO1313_RS05140_CDS_1
   KEGG R04209

5. Adenine phosphoribosyltransferase, EC 2.4.2.7
   AICAR_c + H plus c + PPi_c <=> 5-Amino-4-imidazolecarboxyamide + 5-Phospho-alpha-D-ribose 1-diphosphate  (cytosol)
   Genes: CLO1313_RS04660_CDS_1 or CLO1313_RS04650_CDS_1
   Rhea 31135, 31136, 31137, 31138; KEGG R04378; MetaNetX MNXR54985

6. GMP:diphosphate 5-phospho-alpha-D-ribosyltransferase, EC 2.4.2.7, 2.4.2.8, 2.4.2.22
   Guanine_c + 5-Phospho-alpha-D-ribose 1-diphosphate => GMP_c + H plus c + PPi_c  (cytosol)
   Genes: CLO1313_RS14875_CDS_1 or CLO1313_RS04650_CDS_1
   Rhea 25424, 25425, 25426, 25427; KEGG R01229; MetaNetX MNXR55611